Drug metabolism - other enzymes in Prevotella nigrescens
Subsystem of 28133.89 (emmamglass/ProbioticsAndWomensHealth), a genome-scale metabolic model of Prevotella nigrescens. It holds 9 reactions and 10 genes.
The model file names no subsystems; reactions are grouped by the subsystem or pathway that their identifiers have in BiGG, VMH, KEGG or MetaCyc, so a group may be only a fragment of its pathway.
Identifiers like poc:NCTC13071_02265 are KEGG genes, often of other species, which seem to stand in for this genome's matching genes.

reaction | equation | compartment | EC | gene rule | PMID
rxn11761_c: ATP:5-fluorodeoxyuridine 5'-phosphotransferase | Floxuridine + ATP <=> 5-Fluorodeoxyuridine monophosphate + ADP + H+ | cytosol | 2.7.1.21 | poc:NCTC13071_02265 or pit:PIN17_A1240 | -
rxn11757_c: 5-fluorouridine:phosphate alpha-D-ribosyltransferase | 5-FU + Ribose 1-phosphate => 5-Fluorouridine + Phosphate | cytosol | 2.4.2.3 | pit:PIN17_A1470 | -
rxn11760_c: ATP:5-fluorouridine 5'-phosphotransferase | 5-Fluorouridine + ATP <=> 5-Fluorouridine monophosphate + ADP + H+ | cytosol | 2.7.1.48 | pit:PIN17_A1417 or pit:PIN17_A0639 | -
rxn11749_c: 5'-deoxy-5-fluorocytidine aminohydrolase | 5'-Deoxy-5-fluorocytidine + H2O + H+ <=> Doxifluridine + NH3 | cytosol | 3.5.4.5 | dau:Daud_2046 or pit:PIN17_A0347 | -
rxn11766_c: 6-Methylthiopurine 5'-Monophosphate Ribonucleotide:Diphosphate Phospho-D-Ribosyltransferase | 6-Methylmercaptopurine + PRPP <=> 6-Methylthioinosine-5'-monophosphate + PPi + H+ | cytosol | 2.4.2.8 | pfus:ADJ77_04500 | -
rxn11765_c: 6-Thioinosine 5'-Monophosphate:Diphosphate Phospho-D-Ribosyltransferase | Mercaptopurine + PRPP <=> 6-Thioinosine 5'-monophosphate + PPi + H+ | cytosol | 2.4.2.8 | pfus:ADJ77_04500 | -
rxn11768_c: 6-thioinosine 5'-monophosphate:NAD+ oxidoreductase | 6-Thioinosine 5'-monophosphate + H2O + NAD <=> 6-Thioxanthine 5'-monophosphate + NADH + H+ | cytosol | 1.1.1.205 | pit:PIN17_A0095 | -
rxn11772_c: 6-Thioxanthine 5'-Monophosphate:L-Glutamine Amido-Ligase (Amp-Forming) | H2O + ATP + L-Glutamine + 6-Thioxanthine 5'-monophosphate <=> 6-Thioguanosine monophosphate + PPi + AMP + L-Glutamate + 3 H+ | cytosol | 6.3.5.2 | pit:PIN17_A1297 | -
rxn11773_c: 6-Thioguanosine Monophosphate:Diphosphate Phospho-D-Ribosyltransferase | Thioguanine + PRPP <=> PPi + H+ + 6-Thioguanosine monophosphate | cytosol | 2.4.2.8 | pfus:ADJ77_04500 | -

Genes: pit:PIN17_A1417, pit:PIN17_A0639, poc:NCTC13071_02265, pit:PIN17_A1240, pit:PIN17_A0095, pit:PIN17_A1470, dau:Daud_2046, pit:PIN17_A0347, pit:PIN17_A1297, pfus:ADJ77_04500